Fatty acid synthesis in Staphylococcus aureus M0493
Subsystem of AGORA2 Staphylococcus aureus M0493, a genome-scale metabolic model of Staphylococcus aureus M0493, version 2.01. It holds 124 reactions and 11 genes.

reaction | equation | compartment | EC | gene rule | PMID
2-methylpropionyl-ACPmalonyl-[acyl-carrier-protein] C-acyltransferase (decarboxylating) | 2-methylpropionyl-ACP,isobutyryl-ACP + H+ + Malonyl-[acyl-carrier protein] → 4-methyl-3-oxo-pentanoyl-ACP + acyl carrier protein + CO2 | cytosol | 2.3.1.41 | B966_RS12920 and B966_RS12915 | -
4-methyl-3-oxo-pentanoyl-ACPNADP+ oxidoreductase | 4-methyl-3-oxo-pentanoyl-ACP + H+ + NADPH ⇌ 4-methyl-3-hydroxy-pentanoyl-ACP + NADP+ | cytosol | 1.1.1.100 | B966_RS14135 | -
3-methylbutanoyl-ACPmalonyl-[acyl-carrier-protein] C-acyltransferase (decarboxylating) | 3-methylbutanoyl-ACP,isovaleryl-ACP + H+ + Malonyl-[acyl-carrier protein] → 5-methyl-3-oxo-hexanoyl-ACP + acyl carrier protein + CO2 | cytosol | 2.3.1.41 | B966_RS12920 and B966_RS12915 | -
5-methyl-3-oxo-hexanoyl-ACPNADP+ oxidoreductase | 5-methyl-3-oxo-hexanoyl-ACP + H+ + NADPH ⇌ 5-methyl-3-hydroxy-hexanoyl-ACP + NADP+ | cytosol | 1.1.1.100 | B966_RS14135 | -
5-methyl-3-hydroxy-hexanoyl-ACP hydro-lyase | 5-methyl-3-hydroxy-hexanoyl-ACP → 5-methyl-trans-hex-2-enoyl-ACP + H2O | cytosol | 4.2.1.59 | - | -
5-methyl-trans-hex-2-enoyl-ACPNAD+ oxidoreductase (A-specific) | 5-methyl-trans-hex-2-enoyl-ACP + H+ + NADH → 5-methyl-hexanoyl-ACP + NAD+ | cytosol | 1.3.1.9 | B966_RS13050 | -
5-methyl-hexanoyl-ACPmalonyl-[acyl-carrier-protein] C-acyltransferase (decarboxylating) | 5-methyl-hexanoyl-ACP + H+ + Malonyl-[acyl-carrier protein] → 7-methyl-3-oxo-octanoyl-ACP + acyl carrier protein + CO2 | cytosol | 2.3.1.41 | B966_RS12920 and B966_RS12915 | -
7-methyl-3-oxo-octanoyl-ACPNADP+ oxidoreductase | 7-methyl-3-oxo-octanoyl-ACP + H+ + NADPH ⇌ 7-methyl-3-hydroxy-octanoyl-ACP + NADP+ | cytosol | 1.1.1.100 | B966_RS14135 | -
7-methyl-3-hydroxy-octanoyl-ACP hydro-lyase | 7-methyl-3-hydroxy-octanoyl-ACP → 7-methyl-trans-oct-2-enoyl-ACP + H2O | cytosol | 4.2.1.59 | - | -
7-methyl-trans-oct-2-enoyl-ACPNAD+ oxidoreductase (A-specific) | 7-methyl-trans-oct-2-enoyl-ACP + H+ + NADH → 7-methyl-octanoyl-ACP + NAD+ | cytosol | 1.3.1.9 | B966_RS13050 | -
7-methyl-octanoyl-ACPmalonyl-[acyl-carrier-protein] C-acyltransferase (decarboxylating) | 7-methyl-octanoyl-ACP + H+ + Malonyl-[acyl-carrier protein] → 9-methyl-3-oxo-decanoyl-ACP + acyl carrier protein + CO2 | cytosol | 2.3.1.41 | B966_RS12920 and B966_RS12915 | -
9-methyl-3-oxo-decanoyl-ACPNADP+ oxidoreductase | 9-methyl-3-oxo-decanoyl-ACP + H+ + NADPH ⇌ 9-methyl-3-hydroxy-decanoyl-ACP + NADP+ | cytosol | 1.1.1.100 | B966_RS14135 | -
9-methyl-3-hydroxy-decanoyl-ACP hydro-lyase | 9-methyl-3-hydroxy-decanoyl-ACP → 9-methyl-trans-dec-2-enoyl-ACP + H2O | cytosol | 4.2.1.59 | - | -
9-methyl-trans-dec-2-enoyl-ACPNAD+ oxidoreductase (A-specific) | 9-methyl-trans-dec-2-enoyl-ACP + H+ + NADH → 9-methyl-decanoyl-ACP + NAD+ | cytosol | 1.3.1.9 | B966_RS13050 | -
9-methyl-decanoyl-ACPmalonyl-[acyl-carrier-protein] C-acyltransferase (decarboxylating) | 9-methyl-decanoyl-ACP + H+ + Malonyl-[acyl-carrier protein] → 11-methyl-3-oxo-dodecanoyl-ACP + acyl carrier protein + CO2 | cytosol | 2.3.1.41 | B966_RS12915 and B966_RS12920 | -
11-methyl-3-oxo-dodecanoyl-ACPNADP+ oxidoreductase | 11-methyl-3-oxo-dodecanoyl-ACP + H+ + NADPH ⇌ 11-methyl-3-hydroxy-dodecanoyl-ACP + NADP+ | cytosol | 1.1.1.100 | B966_RS14135 | -
11-methyl-3-hydroxy-dodecanoyl-ACP hydro-lyase | 11-methyl-3-hydroxy-dodecanoyl-ACP → 11-methyl-trans-dodec-2-enoyl-ACP + H2O | cytosol | 4.2.1.59 | - | -
11-methyl-trans-dodec-2-enoyl-ACPNAD+ oxidoreductase (A-specific) | 11-methyl-trans-dodec-2-enoyl-ACP + H+ + NADH → 11-methyl-dodecanoyl-ACP + NAD+ | cytosol | 1.3.1.9 | B966_RS13050 | -
11-methyl-dodecanoyl-ACPmalonyl-[acyl-carrier-protein] C-acyltransferase (decarboxylating) | 11-methyl-dodecanoyl-ACP + H+ + Malonyl-[acyl-carrier protein] → 13-methyl-3-oxo-tetra-decanoyl-ACP + acyl carrier protein + CO2 | cytosol | 2.3.1.41 | B966_RS12920 and B966_RS12915 | -
13-methyl-3-oxo-tetra-decanoyl-ACPNADP+ oxidoreductase | 13-methyl-3-oxo-tetra-decanoyl-ACP + H+ + NADPH ⇌ 13-methyl-3-hydroxy-tetra-decanoyl-ACP + NADP+ | cytosol | 1.1.1.100 | B966_RS14135 | -
13-methyl-3-hydroxy-tetra-decanoyl-ACP hydro-lyase | 13-methyl-3-hydroxy-tetra-decanoyl-ACP → 13-methyl-trans-tetra-dec-2-enoyl-ACP + H2O | cytosol | 4.2.1.59 | - | -
13-methyl-trans-tetra-dec-2-enoyl-ACPNAD+ oxidoreductase (A-specific) | 13-methyl-trans-tetra-dec-2-enoyl-ACP + H+ + NADH → 13-methyl-tetra-decanoyl-ACP + NAD+ | cytosol | 1.3.1.9 | B966_RS13050 | -
13-methyl-tetra-decanoyl-ACPmalonyl-[acyl-carrier-protein] C-acyltransferase (decarboxylating) | 13-methyl-tetra-decanoyl-ACP + H+ + Malonyl-[acyl-carrier protein] → 15-methyl-3-oxo-hexa-decanoyl-ACP + acyl carrier protein + CO2 | cytosol | 2.3.1.41 | B966_RS12920 and B966_RS12915 | -
15-methyl-3-oxo-hexa-decanoyl-ACPNADP+ oxidoreductase | 15-methyl-3-oxo-hexa-decanoyl-ACP + H+ + NADPH ⇌ 15-methyl-3-hydroxy-hexa-decanoyl-ACP + NADP+ | cytosol | 1.1.1.100 | B966_RS14135 | -
15-methyl-3-hydroxy-hexa-decanoyl-ACP hydro-lyase | 15-methyl-3-hydroxy-hexa-decanoyl-ACP → 15-methyl-trans-hexa-dec-2-enoyl-ACP + H2O | cytosol | 4.2.1.59 | - | -
15-methyl-trans-hexa-dec-2-enoyl-ACPNAD+ oxidoreductase (A-specific) | 15-methyl-trans-hexa-dec-2-enoyl-ACP + H+ + NADH → 15-methyl-hexa-decanoyl-ACP + NAD+ | cytosol | 1.3.1.9 | B966_RS13050 | -
4-methyl-3-oxo-hexanoyl-ACPmalonyl-[acyl-carrier-protein] C-acyltransferase (decarboxylating) | 2-methylbutanoyl-ACP,2-methylbutyryl-ACP + H+ + Malonyl-[acyl-carrier protein] → 4-methyl-3-oxo-hexanoyl-ACP + acyl carrier protein + CO2 | cytosol | 2.3.1.41 | B966_RS12915 and B966_RS12920 | -
4-methyl-3-oxo-hexanoyl-ACPNADP+ oxidoreductase | 4-methyl-3-oxo-hexanoyl-ACP + H+ + NADPH ⇌ 4-methyl-3-hydroxy-hexanoyl-ACP + NADP+ | cytosol | 1.1.1.100 | B966_RS14135 | -
4-methyl-3-hydroxy-hexanoyl-ACP hydro-lyase | 4-methyl-3-hydroxy-hexanoyl-ACP → 4-methyl-trans-hex-2-enoyl-ACP + H2O | cytosol | 4.2.1.59 | - | -
4-methyl-trans-hex-2-enoyl-ACPNAD+ oxidoreductase (A-specific) | 4-methyl-trans-hex-2-enoyl-ACP + H+ + NADH → 4-methyl-hexanoyl-ACP + NAD+ | cytosol | 1.3.1.9 | B966_RS13050 | -
4-methyl-hexanoyl-ACPmalonyl-[acyl-carrier-protein] C-acyltransferase (decarboxylating) | 4-methyl-hexanoyl-ACP + H+ + Malonyl-[acyl-carrier protein] → 6-methyl-3-oxo-octanoyl-ACP + acyl carrier protein + CO2 | cytosol | 2.3.1.41 | B966_RS12920 and B966_RS12915 | -
6-methyl-3-oxo-octanoyl-ACPNADP+ oxidoreductase | 6-methyl-3-oxo-octanoyl-ACP + H+ + NADPH ⇌ 6-methyl-3-hydroxy-octanoyl-ACP + NADP+ | cytosol | 1.1.1.100 | B966_RS14135 | -
6-methyl-3-hydroxy-octanoyl-ACP hydro-lyase | 6-methyl-3-hydroxy-octanoyl-ACP → 6-methyl-trans-oct-2-enoyl-ACP + H2O | cytosol | 4.2.1.59 | - | -
6-methyl-trans-oct-2-enoyl-ACPNAD+ oxidoreductase (A-specific) | 6-methyl-trans-oct-2-enoyl-ACP + H+ + NADH → 6-methyl-octanoyl-ACP + NAD+ | cytosol | 1.3.1.9 | B966_RS13050 | -
6-methyl-octanoyl-ACPmalonyl-[acyl-carrier-protein] C-acyltransferase (decarboxylating) | 6-methyl-octanoyl-ACP + H+ + Malonyl-[acyl-carrier protein] → 8-methyl-3-oxo-decanoyl-ACP + acyl carrier protein + CO2 | cytosol | 2.3.1.41 | B966_RS12920 and B966_RS12915 | -
8-methyl-3-oxo-decanoyl-ACPNADP+ oxidoreductase | 8-methyl-3-oxo-decanoyl-ACP + H+ + NADPH ⇌ 8-methyl-3-hydroxy-decanoyl-ACP + NADP+ | cytosol | 1.1.1.100 | B966_RS14135 | -
8-methyl-3-hydroxy-decanoyl-ACP hydro-lyase | 8-methyl-3-hydroxy-decanoyl-ACP → 8-methyl-trans-dec-2-enoyl-ACP + H2O | cytosol | 4.2.1.59 | - | -
8-methyl-trans-dec-2-enoyl-ACPNAD+ oxidoreductase (A-specific) | 8-methyl-trans-dec-2-enoyl-ACP + H+ + NADH → 8-methyl-decanoyl-ACP + NAD+ | cytosol | 1.3.1.9 | B966_RS13050 | -
8-methyl-decanoyl-ACPmalonyl-[acyl-carrier-protein] C-acyltransferase (decarboxylating) | 8-methyl-decanoyl-ACP + H+ + Malonyl-[acyl-carrier protein] → 10-methyl-3-oxo-dodecanoyl-ACP + acyl carrier protein + CO2 | cytosol | 2.3.1.41 | B966_RS12920 and B966_RS12915 | -
10-methyl-3-oxo-dodecanoyl-ACPNADP+ oxidoreductase | 10-methyl-3-oxo-dodecanoyl-ACP + H+ + NADPH ⇌ 10-methyl-3-hydroxy-dodecanoyl-ACP + NADP+ | cytosol | 1.1.1.100 | B966_RS14135 | -
10-methyl-3-hydroxy-dodecanoyl-ACP hydro-lyase | 10-methyl-3-hydroxy-dodecanoyl-ACP → 10-methyl-trans-dodec-2-enoyl-ACP + H2O | cytosol | 4.2.1.59 | - | -
10-methyl-trans-dodec-2-enoyl-ACPNAD+ oxidoreductase (A-specific) | 10-methyl-trans-dodec-2-enoyl-ACP + H+ + NADH → 10-methyl-dodecanoyl-ACP + NAD+ | cytosol | 1.3.1.9 | B966_RS13050 | -
10-methyl-dodecanoyl-ACPmalonyl-[acyl-carrier-protein] C-acyltransferase (decarboxylating) | 10-methyl-dodecanoyl-ACP + H+ + Malonyl-[acyl-carrier protein] → 12-methyl-3-oxo-tetra-decanoyl-ACP + acyl carrier protein + CO2 | cytosol | 2.3.1.41 | B966_RS12920 and B966_RS12915 | -
12-methyl-3-oxo-tetra-decanoyl-ACPNADP+ oxidoreductase | 12-methyl-3-oxo-tetra-decanoyl-ACP + H+ + NADPH ⇌ 12-methyl-3-hydroxy-tetra-decanoyl-ACP + NADP+ | cytosol | 1.1.1.100 | B966_RS14135 | -
12-methyl-3-hydroxy-tetra-decanoyl-ACP hydro-lyase | 12-methyl-3-hydroxy-tetra-decanoyl-ACP → 12-methyl-trans-tetra-dec-2-enoyl-ACP + H2O | cytosol | 4.2.1.59 | - | -
12-methyl-trans-tetra-dec-2-enoyl-ACPNAD+ oxidoreductase (A-specific) | 12-methyl-trans-tetra-dec-2-enoyl-ACP + H+ + NADH → 12-methyl-tetra-decanoyl-ACP + NAD+ | cytosol | 1.3.1.9 | B966_RS13050 | -
12-methyl-tetra-decanoyl-ACPmalonyl-[acyl-carrier-protein] C-acyltransferase (decarboxylating) | 12-methyl-tetra-decanoyl-ACP + H+ + Malonyl-[acyl-carrier protein] → 14-methyl-3-oxo-hexa-decanoyl-ACP + acyl carrier protein + CO2 | cytosol | 2.3.1.41 | B966_RS12920 and B966_RS12915 | -
14-methyl-3-oxo-hexa-decanoyl-ACPNADP+ oxidoreductase | 14-methyl-3-oxo-hexa-decanoyl-ACP + H+ + NADPH ⇌ 14-methyl-3-hydroxy-hexa-decanoyl-ACP + NADP+ | cytosol | 1.1.1.100 | B966_RS14135 | -
14-methyl-3-hydroxy-hexa-decanoyl-ACP hydro-lyase | 14-methyl-3-hydroxy-hexa-decanoyl-ACP → 14-methyl-trans-hexa-dec-2-enoyl-ACP + H2O | cytosol | 4.2.1.59 | - | -
14-methyl-trans-hexa-dec-2-enoyl-ACPNAD+ oxidoreductase (A-specific) | 14-methyl-trans-hexa-dec-2-enoyl-ACP + H+ + NADH → 14-methyl-hexa-decanoyl-ACP + NAD+ | cytosol | 1.3.1.9 | B966_RS13050 | -
acyl-CoA dehydrogenase (octanoyl-CoA), reversed | H+ + NADH + trans-Oct-2-enoyl-CoA → NAD+ + Octanoyl-CoA (n-C8:0CoA) | cytosol | 1.3.8.7, 1.3.8.8 | B966_RS09005 or B966_RS06095 | -
acyl-CoA dehydrogenase (decanoyl-CoA), reversed | trans-Dec-2-enoyl-CoA + H+ + NADH → Decanoyl-CoA (n-C10:0CoA) + NAD+ | cytosol | 1.3.8.7, 1.3.8.8 | B966_RS06095 or B966_RS09005 | -
acyl-CoA dehydrogenase (dodecanoyl-CoA), reversed | trans-Dodec-2-enoyl-CoA + H+ + NADH → Dodecanoyl-CoA (n-C12:0CoA) + NAD+ | cytosol | 1.3.8.7, 1.3.8.8 | B966_RS06095 or B966_RS09005 | -
acyl-CoA dehydrogenase (tetradecanoyl-CoA), reversed | H+ + NADH + trans-Tetradec-2-enoyl-CoA → NAD+ + Tetradecanoyl-CoA (n-C14:0CoA) | cytosol | 1.3.8.7, 1.3.8.8 | B966_RS09005 or B966_RS06095 | -
acyl-CoA dehydrogenase (hexadecanoyl-CoA), irreversible | H+ + trans-Hexadec-2-enoyl-CoA + NADH → NAD+ + Palmitoyl-CoA (n-C16:0CoA) | cytosol | 1.3.8.7, 1.3.8.8 | B966_RS06095 or B966_RS09005 | -
10-methyl-trans-undec-2-enoyl-ACPNAD+ oxidoreductase (A-specific) | 10-methyl-trans-undec-2-enoyl-ACP + H+ + NADH → 10-methyl-undecanoyl-ACP + NAD+ | cytosol | 1.3.1.9 | B966_RS13050 | -
10-methyl-undecanoyl-ACPmalonyl-[acyl-carrier-protein] C-acyltransferase (decarboxylating) | 10-methyl-undecanoyl-ACP + H+ + Malonyl-[acyl-carrier protein] → 12-methyl-3-oxo-tridecanoyl-ACP + acyl carrier protein + CO2 | cytosol | 2.3.1.41 | B966_RS12915 and B966_RS12920 | -
12-methyl-3-oxo-tridecanoyl-ACPNADP+ oxidoreductase | 12-methyl-3-oxo-tridecanoyl-ACP + H+ + NADPH ⇌ 12-methyl-3-hydroxy-tridecanoyl-ACP + NADP+ | cytosol | 1.1.1.100 | B966_RS14135 | -
12-methyl-trans-tridec-2-enoyl-ACPNAD+ oxidoreductase (A-specific) | 12-methyl-trans-tridec-2-enoyl-ACP + H+ + NADH → 12-methyl-tridecanoyl-ACP + NAD+ | cytosol | 1.3.1.9 | B966_RS13050 | -
12-methyl-tridecanoyl-ACPmalonyl-[acyl-carrier-protein] C-acyltransferase (decarboxylating) | 12-methyl-tridecanoyl-ACP + H+ + Malonyl-[acyl-carrier protein] → 14-methyl-3-oxo-pentadecanoyl-ACP + acyl carrier protein + CO2 | cytosol | 2.3.1.41 | B966_RS12920 and B966_RS12915 | -
14-methyl-3-oxo-pentadecanoyl-ACPNADP+ oxidoreductase | 14-methyl-3-oxo-pentadecanoyl-ACP + H+ + NADPH ⇌ 14-methyl-3-hydroxy-pentadecanoyl-ACP + NADP+ | cytosol | 1.1.1.100 | B966_RS14135 | -
14-methyl-trans-pentadec-2-enoyl-ACPNAD+ oxidoreductase (A-specific) | 14-methyl-trans-pentadec-2-enoyl-ACP + H+ + NADH → 14-methyl-pentadecanoyl-ACP + NAD+ | cytosol | 1.3.1.9 | B966_RS13050 | -
4-methyl-trans-pent-2-enoyl-ACPNAD+ oxidoreductase (A-specific) | 4-methyl-trans-pent-2-enoyl-ACP + H+ + NADH → 4-methyl-pentanoyl-ACP + NAD+ | cytosol | 1.3.1.9 | B966_RS13050 | -
4-methyl-pentanoyl-ACPmalonyl-[acyl-carrier-protein] C-acyltransferase (decarboxylating) | 4-methyl-pentanoyl-ACP + H+ + Malonyl-[acyl-carrier protein] → 6-methyl-3-oxo-heptanoyl-ACP + acyl carrier protein + CO2 | cytosol | 2.3.1.41 | B966_RS12920 and B966_RS12915 | -
6-methyl-3-oxo-heptanoyl-ACPNADP+ oxidoreductase | 6-methyl-3-oxo-heptanoyl-ACP + H+ + NADPH ⇌ 6-methyl-3-hydroxy-heptanoyl-ACP + NADP+ | cytosol | 1.1.1.100 | B966_RS14135 | -
6-methyl-trans-hept-2-enoyl-ACPNAD+ oxidoreductase (A-specific) | 6-methyl-trans-hept-2-enoyl-ACP + H+ + NADH → 6-methyl-heptanoyl-ACP + NAD+ | cytosol | 1.3.1.9 | B966_RS13050 | -
6-methyl-heptanoyl-ACPmalonyl-[acyl-carrier-protein] C-acyltransferase (decarboxylating) | 6-methyl-heptanoyl-ACP + H+ + Malonyl-[acyl-carrier protein] → 8-methyl-3-oxo-nonanoyl-ACP + acyl carrier protein + CO2 | cytosol | 2.3.1.41 | B966_RS12915 and B966_RS12920 | -
8-methyl-3-oxo-nonanoyl-ACPNADP+ oxidoreductase | 8-methyl-3-oxo-nonanoyl-ACP + H+ + NADPH ⇌ 8-methyl-3-hydroxy-nonanoyl-ACP + NADP+ | cytosol | 1.1.1.100 | B966_RS14135 | -
8-methyl-trans-non-2-enoyl-ACPNAD+ oxidoreductase (A-specific) | 8-methyl-trans-non-2-enoyl-ACP + H+ + NADH → 8-methyl-nonanoyl-ACP + NAD+ | cytosol | 1.3.1.9 | B966_RS13050 | -
8-methyl-nonanoyl-ACPmalonyl-[acyl-carrier-protein] C-acyltransferase (decarboxylating) | 8-methyl-nonanoyl-ACP + H+ + Malonyl-[acyl-carrier protein] → 10-methyl-3-oxo-undecanoyl-ACP + acyl carrier protein + CO2 | cytosol | 2.3.1.41 | B966_RS12920 and B966_RS12915 | -
10-methyl-3-oxo-undecanoyl-ACPNADP+ oxidoreductase | 10-methyl-3-oxo-undecanoyl-ACP + H+ + NADPH ⇌ 10-methyl-3-hydroxy-undecanoyl-ACP + NADP+ | cytosol | 1.1.1.100 | B966_RS14135 | -
2-Methylprop-2-enoyl-CoA (2-Methylbut-2-enoyl-CoA) | 2-methylcrotonoyl-CoA(4-) + H2O ⇌ (2S,3S)-3-hydroxy-2-methylbutanoyl-CoA(4-) | cytosol | 4.2.1.17 | B966_RS09285 | -
3-hydroxyacyl-CoA dehydrogenase (2-Methylacetoacetyl-CoA) | (2S,3S)-3-hydroxy-2-methylbutanoyl-CoA(4-) + NAD+ ⇌ 2-methylacetoacetyl-CoA(4-) + H+ + NADH | cytosol | 1.1.1.35 | B966_RS09285 and (B966_RS06405 or B966_RS09285) | -
Fatty-Acid- Coenzyme A Ligase (Tetradecanoate) | ATP + CoA + tetradecanoate (n-C14:0) → AMP + Diphosphate + Tetradecanoyl-CoA (n-C14:0CoA) | cytosol | 6.2.1.3 | B966_RS10935 or B966_RS09295 or B966_RS09025 | -
C160 Fatty Acid Activation | ATP + CoA + Hexadecanoate (n-C16:0) → AMP + Palmitoyl-CoA (n-C16:0CoA) + Diphosphate | cytosol | 6.2.1.3 | B966_RS10935 or B966_RS09295 or B966_RS09025 | -
Fatty-Acid- Coenzyme A Ligase (Hexadecenoate) | ATP + CoA + Hexadecenoate (n-C16:1) ⇌ AMP + Hexadecenoyl-CoA (n-C16:1CoA) + Diphosphate | cytosol | - | B966_RS10935 or B966_RS09295 or B966_RS09025 | -
C180 Fatty Acid Activation | ATP + CoA + octadecanoate (n-C18:0) → AMP + Diphosphate + Stearoyl-CoA (n-C18:0CoA) | cytosol | 6.2.1.3 | B966_RS09295 or B966_RS09025 or B966_RS10935 | -
C181 Fatty Acid Activation | ATP + CoA + octadecenoate (n-C18:1) → AMP + Octadecenoyl-CoA (n-C18:1CoA) + Diphosphate | cytosol | 6.2.1.3 | B966_RS10935 or B966_RS09295 or B966_RS09025 | -
fatty-acid--CoA ligase (ANTEISO15) | ATP + CoA + Fatty acid (Anteiso-C15:0) ⇌ fa4coa,Anteiso-C15:0 CoA Anteisopentadecanoyl-CoA + AMP + Diphosphate | cytosol | 6.2.1.3 | B966_RS10935 or B966_RS09025 or B966_RS09295 | -
fatty-acid--CoA ligase (ANTEISO17) | ATP + CoA + Fatty acid (Anteiso-C17:0) ⇌ fa12coa,Anteiso-C17:0 CoA Anteisoheptadecanoyl-CoA + AMP + Diphosphate | cytosol | 6.2.1.3 | B966_RS10935 or B966_RS09025 or B966_RS09295 | -
fatty-acid--CoA ligase (ISO14) | ATP + CoA + Fatty acid (Iso-C14:0) ⇌ AMP + fa1coa,Iso-C14:0 CoA Isotetradecanoyl-CoA + Diphosphate | cytosol | 6.2.1.3 | B966_RS10935 or B966_RS09295 or B966_RS09025 | -
fatty-acid--CoA ligase (ISO15) | ATP + CoA + Fatty acid (Iso-C15:0) ⇌ AMP + fa3coa,Iso-C15:0 CoA Isopentadecanoyl-CoA + Diphosphate | cytosol | 6.2.1.3 | B966_RS09025 or B966_RS09295 or B966_RS10935 | -
fatty-acid--CoA ligase (ISO16) | ATP + CoA + Fatty acid (iso-C16:0) ⇌ AMP + fa6coa,Iso-C16:0 CoA Isohexadecanoyl-CoA + Diphosphate | cytosol | 6.2.1.3 | B966_RS09025 or B966_RS09295 or B966_RS10935 | -
fatty-acid--CoA ligase (ISO17) | ATP + CoA + Fatty acid (Iso-C17:0) ⇌ AMP + fa11coa, Iso-C17:0 CoA Isoheptadecanoyl-CoA + Diphosphate | cytosol | 6.2.1.3 | B966_RS09025 or B966_RS09295 or B966_RS10935 | -
3-hydroxyacyl-CoA dehydrogenase (acetoacetyl-CoA) | Acetoacetyl-CoA + H+ + NADH ⇌ (S)-3-hydroxybutanoyl-CoA(4-) + NAD+ | cytosol | 1.1.1.35 | (B966_RS06405 or B966_RS09285) and B966_RS09285 | -
3-hydroxyacyl-CoA dehydrogenase (3-oxohexanoyl-CoA) | 3-Oxohexanoyl-CoA + H+ + NADH ⇌ (S)-3-Hydroxyhexanoyl-CoA + NAD+ | cytosol | 1.1.1.35 | (B966_RS06405 or B966_RS09285) and B966_RS09285 | -
3-hydroxyacyl-CoA dehydrogenase (3-oxooctanoyl-CoA) | 3-Oxooctanoyl-CoA + H+ + NADH ⇌ (S)-3-Hydroxyoctanoyl-CoA + NAD+ | cytosol | 1.1.1.35 | B966_RS09285 and (B966_RS09285 or B966_RS06405) | -
3-hydroxyacyl-CoA dehydrogenase (3-oxodecanoyl-CoA) | 3-Oxodecanoyl-CoA + H+ + NADH ⇌ (S)-3-Hydroxydecanoyl-CoA + NAD+ | cytosol | 1.1.1.35 | B966_RS09285 and (B966_RS06405 or B966_RS09285) | -
3-hydroxyacyl-CoA dehydrogenase (3-oxododecanoyl-CoA) | 3-Oxododecanoyl-CoA + H+ + NADH ⇌ (S)-3-Hydroxydodecanoyl-CoA + NAD+ | cytosol | 1.1.1.35 | (B966_RS09285 or B966_RS06405) and B966_RS09285 | -
3-hydroxyacyl-CoA dehydrogenase (3-oxotetradecanoyl-CoA) | 3-Oxotetradecanoyl-CoA + H+ + NADH ⇌ (S)-3-Hydroxytetradecanoyl-CoA + NAD+ | cytosol | 1.1.1.35 | B966_RS09285 and (B966_RS09285 or B966_RS06405) | -
3-hydroxyacyl-CoA dehydrogenase (3-oxohexadecanoyl-CoA) | 3-oxopalmitoyl-CoA(4-) + H+ + NADH ⇌ (S)-3-Hydroxyhexadecanoyl-CoA + NAD+ | cytosol | 1.1.1.35 | (B966_RS06405 or B966_RS09285) and B966_RS09285 | -
3-hydroxyadipyl-CoA dehydrogenase (NADH) | (3S)-3-Hydroxyadipyl-CoA + NAD+ → H+ + NADH + 3-Oxoadipyl-CoA | cytosol | 1.1.1.35 | (B966_RS09285 or B966_RS06405) and B966_RS09285 | -
beta-ketoacyl-ACP synthase | Acetyl-ACP + H+ + Malonyl-[acyl-carrier protein] → acyl carrier protein + Acetoacetyl-ACP + CO2 | cytosol | 2.3.1.41 | B966_RS12915 and B966_RS12920 | -
3-oxoacyl-[acyl-carrier-protein] reductase (n-C4:0) | Acetoacetyl-ACP + H+ + NADPH ⇌ (3R)-3-Hydroxyacyl-[acyl-carrier protein] + NADP+ | cytosol | 1.1.1.100 | B966_RS14135 | -
3-hydroxyacyl-[acyl-carrier-protein] dehydratase (n-C4:0) | (3R)-3-Hydroxyacyl-[acyl-carrier protein] → But-2-enoyl-[acyl-carrier protein] + H2O | cytosol | 4.2.1.59 | - | -
enoyl-[acyl-carrier-protein] reductase (NADH) (n-C4:0) | But-2-enoyl-[acyl-carrier protein] + H+ + NADH → Butyryl-ACP (n-C4:0ACP) + NAD+ | cytosol | 1.3.1.9 | B966_RS13050 | -
3-oxoacyl-[acyl-carrier-protein] synthase (n-C6:0) | Butyryl-ACP (n-C4:0ACP) + H+ + Malonyl-[acyl-carrier protein] → 3-Oxohexanoyl-[acyl-carrier protein] + acyl carrier protein + CO2 | cytosol | 2.3.1.41 | B966_RS12915 and B966_RS12920 | -
3-oxoacyl-[acyl-carrier-protein] reductase (n-C6:0) | 3-Oxohexanoyl-[acyl-carrier protein] + H+ + NADPH ⇌ (R)-3-Hydroxyhexanoyl-[acyl-carrier protein] + NADP+ | cytosol | 1.1.1.100 | B966_RS14135 | -
3-hydroxyacyl-[acyl-carrier-protein] dehydratase (n-C6:0) | (R)-3-Hydroxyhexanoyl-[acyl-carrier protein] → H2O + trans-Hex-2-enoyl-[acyl-carrier protein] | cytosol | 4.2.1.59 | - | -
enoyl-[acyl-carrier-protein] reductase (NADH) (n-C6:0) | H+ + NADH + trans-Hex-2-enoyl-[acyl-carrier protein] → Hexanoyl-ACP (n-C6:0ACP) + NAD+ | cytosol | 1.3.1.9 | B966_RS13050 | -
3-oxoacyl-[acyl-carrier-protein] synthase (n-C8:0) | H+ + Hexanoyl-ACP (n-C6:0ACP) + Malonyl-[acyl-carrier protein] → 3-Oxooctanoyl-[acyl-carrier protein] + acyl carrier protein + CO2 | cytosol | 2.3.1.41 | B966_RS12915 and B966_RS12920 | -
3-oxoacyl-[acyl-carrier-protein] reductase (n-C8:0) | 3-Oxooctanoyl-[acyl-carrier protein] + H+ + NADPH ⇌ (R)-3-Hydroxyoctanoyl-[acyl-carrier protein] + NADP+ | cytosol | 1.1.1.100 | B966_RS14135 | -
3-hydroxyacyl-[acyl-carrier-protein] dehydratase (n-C8:0) | (R)-3-Hydroxyoctanoyl-[acyl-carrier protein] → H2O + trans-Oct-2-enoyl-[acyl-carrier protein] | cytosol | 4.2.1.59 | - | -
enoyl-[acyl-carrier-protein] reductase (NADH) (n-C8:0) | H+ + NADH + trans-Oct-2-enoyl-[acyl-carrier protein] → NAD+ + Octanoyl-ACP (n-C8:0ACP) | cytosol | 1.3.1.9 | B966_RS13050 | -
3-oxoacyl-[acyl-carrier-protein] synthase (n-C10:0) | H+ + Malonyl-[acyl-carrier protein] + Octanoyl-ACP (n-C8:0ACP) → 3-Oxodecanoyl-[acyl-carrier protein] + acyl carrier protein + CO2 | cytosol | 2.3.1.41 | B966_RS12920 and B966_RS12915 | -
3-oxoacyl-[acyl-carrier-protein] reductase (n-C10:0) | 3-Oxodecanoyl-[acyl-carrier protein] + H+ + NADPH ⇌ (R)-3-Hydroxydecanoyl-[acyl-carrier protein] + NADP+ | cytosol | 1.1.1.100 | B966_RS14135 | -
3-hydroxyacyl-[acyl-carrier-protein] dehydratase (n-C10:0) | (R)-3-Hydroxydecanoyl-[acyl-carrier protein] → H2O + trans-Dec-2-enoyl-[acyl-carrier protein] | cytosol | 4.2.1.59 | - | -
enoyl-[acyl-carrier-protein] reductase (NADH) (n-C10:0) | H+ + NADH + trans-Dec-2-enoyl-[acyl-carrier protein] → Decanoyl-ACP (n-C10:0ACP) + NAD+ | cytosol | 1.3.1.9 | B966_RS13050 | -
3-oxoacyl-[acyl-carrier-protein] synthase (n-C12:0) | Decanoyl-ACP (n-C10:0ACP) + H+ + Malonyl-[acyl-carrier protein] → 3-Oxododecanoyl-[acyl-carrier protein] + acyl carrier protein + CO2 | cytosol | 2.3.1.41 | B966_RS12915 and B966_RS12920 | -
3-oxoacyl-[acyl-carrier-protein] reductase (n-C12:0) | 3-Oxododecanoyl-[acyl-carrier protein] + H+ + NADPH ⇌ (R)-3-Hydroxydodecanoyl-[acyl-carrier protein] + NADP+ | cytosol | 1.1.1.100 | B966_RS14135 | -
3-hydroxyacyl-[acyl-carrier-protein] dehydratase (n-C12:0) | (R)-3-Hydroxydodecanoyl-[acyl-carrier protein] → H2O + trans-Dodec-2-enoyl-[acyl-carrier protein] | cytosol | 4.2.1.59 | - | -
enoyl-[acyl-carrier-protein] reductase (NADH) (n-C12:0) | H+ + NADH + trans-Dodec-2-enoyl-[acyl-carrier protein] → Dodecanoyl-ACP (n-C12:0ACP) + NAD+ | cytosol | 1.3.1.9 | B966_RS13050 | -
3-oxoacyl-[acyl-carrier-protein] synthase (n-C14:0) | Dodecanoyl-ACP (n-C12:0ACP) + H+ + Malonyl-[acyl-carrier protein] → 3-Oxotetradecanoyl-[acyl-carrier protein] + acyl carrier protein + CO2 | cytosol | 2.3.1.41 | B966_RS12920 and B966_RS12915 | -
3-oxoacyl-[acyl-carrier-protein] reductase (n-C14:0) | 3-Oxotetradecanoyl-[acyl-carrier protein] + H+ + NADPH ⇌ (R)-3-Hydroxytetradecanoyl-[acyl-carrier protein] + NADP+ | cytosol | 1.1.1.100 | B966_RS14135 | -
3-hydroxyacyl-[acyl-carrier-protein] dehydratase (n-C14:0) | (R)-3-Hydroxytetradecanoyl-[acyl-carrier protein] → H2O + trans-Tetradec-2-enoyl-[acyl-carrier protein] | cytosol | 4.2.1.59 | - | -
enoyl-[acyl-carrier-protein] reductase (NADH) (n-C14:0) | H+ + NADH + trans-Tetradec-2-enoyl-[acyl-carrier protein] → Myristoyl-ACP (n-C14:0ACP) + NAD+ | cytosol | 1.3.1.9 | B966_RS13050 | -
3-oxoacyl-[acyl-carrier-protein] synthase (n-C16:0) | H+ + Malonyl-[acyl-carrier protein] + Myristoyl-ACP (n-C14:0ACP) → 3-Oxohexadecanoyl-[acyl-carrier protein] + acyl carrier protein + CO2 | cytosol | 2.3.1.41 | B966_RS12920 and B966_RS12915 | -
3-oxoacyl-[acyl-carrier-protein] reductase (n-C16:0) | 3-Oxohexadecanoyl-[acyl-carrier protein] + H+ + NADPH ⇌ R-3-hydroxypalmitoyl-[acyl-carrier protein] + NADP+ | cytosol | 1.1.1.100 | B966_RS14135 | -
3-hydroxyacyl-[acyl-carrier-protein] dehydratase (n-C16:0) | R-3-hydroxypalmitoyl-[acyl-carrier protein] → H2O + trans-Hexadec-2-enoyl-[acyl-carrier protein] | cytosol | 4.2.1.59 | - | -
enoyl-[acyl-carrier-protein] reductase (NADH) (n-C16:0) | H+ + NADH + trans-Hexadec-2-enoyl-[acyl-carrier protein] → NAD+ + Palmitoyl-ACP (n-C16:0ACP) | cytosol | 1.3.1.9 | B966_RS13050 | -
3-oxoacyl-[acyl-carrier-protein] synthase (n-C18:0) | H+ + Malonyl-[acyl-carrier protein] + Palmitoyl-ACP (n-C16:0ACP) → 3-Oxooctadecanoyl-[acyl-carrier protein] + acyl carrier protein + CO2 | cytosol | 2.3.1.41 | B966_RS12915 and B966_RS12920 | -
3-oxoacyl-[acyl-carrier-protein] reductase (n-C18:0) | 3-Oxooctadecanoyl-[acyl-carrier protein] + H+ + NADPH ⇌ (R)-3-Hydroxyoctadecanoyl-[acyl-carrier protein] + NADP+ | cytosol | 1.1.1.100 | B966_RS14135 | -
3-hydroxyacyl-[acyl-carrier-protein] dehydratase (n-C18:0) | (R)-3-Hydroxyoctadecanoyl-[acyl-carrier protein] → H2O + trans-octadec-2-enoyl-[acyl-carrier protein] | cytosol | 4.2.1.59 | - | -
enoyl-[acyl-carrier-protein] reductase (NADH) (n-C18:0) | H+ + NADH + trans-octadec-2-enoyl-[acyl-carrier protein] → NAD+ + Octadecanoyl-ACP (n-C18:0ACP) | cytosol | 1.3.1.9 | B966_RS13050 | -

Genes: B966_RS14135, B966_RS12920, B966_RS12915, B966_RS09005, B966_RS06095, B966_RS13050, B966_RS09285, B966_RS10935, B966_RS09295, B966_RS09025, B966_RS06405